One subsystem of AGORA2 Escherichia coli MS 116 1, a genome-scale metabolic model of Escherichia coli MS 116 1, version 2.01: 36 reactions and 41 genes.

1. 2-Aryl-2-methylmalonate carboxy-lyase
   2-Aryl-2-methylmalonate + H+ ⇌ 2-Arylpropionate + CO2  (cytosol)
   Genes: WP_001283499.1 or HMPREF9541_RS13825

2. alcophosphamide:NAD+ oxidoreductase
   Aldophosphamide + H+ + NADH ⇌ Alcophosphamide + NAD+  (cytosol)
   Genes: HMPREF9541_RS06730 or HMPREF9541_RS04230 or HMPREF9541_RS07170 or HMPREF9541_RS10190 or HMPREF9541_RS00115 or WP_001058802.1 or WP_000741518.1 or WP_000135343.1

3. 2-carboxybenzaldehyde dehydrogenase
   H2O + NAD+ + o-Formylbenzoic acid ⇌ 2 H+ + NADH + Phthalate  (cytosol)
   Genes: WP_000799956.1 or HMPREF9541_RS20350

4. Cyclohexylamine:oxygen oxidoreductase (deaminating)
   Cyclohexylamine + H2O + O2 → Cyclohexanone + Hydrogen peroxide + Ammonium  (cytosol)
   Genes: HMPREF9541_RS01130 or WP_001094491.1

5. (1-Hydroxycyclohexan-1-yl)acetyl-CoA cyclohexanone-lyase
   (1-Hydroxycyclohexan-1-yl)acetyl-CoA ⇌ Acetyl-CoA + Cyclohexanone + H+  (cytosol)
   Genes: HMPREF9541_RS15765 or WP_001013499.1

6. cis-3-Chloro-2-propene-1-ol:NAD+ oxidoreductase
   cis-3-Chloro-2-propene-1-ol + NAD+ ⇌ cis-3-Chloroallyl aldehyde + H+ + NADH  (cytosol)
   Genes: HMPREF9541_RS04230 or HMPREF9541_RS07170 or HMPREF9541_RS06730 or WP_000741518.1 or WP_000135343.1 or HMPREF9541_RS00115 or HMPREF9541_RS10190 or WP_001058802.1

7. Cephalosporin-C acetylhdrolase
   Cephalosporin C + H2O ⇌ Acetate + Deacetylcephalosporin C + H+  (cytosol)
   Genes: WP_001336442.1

8. Malonyl-CoA:3,4-dichloroaniline N-malonyltransferase
   3,4-Dichloroaniline + Malonyl-CoA ⇌ N-(3,4-Dichlorophenyl)-malonamate + CoA  (cytosol)
   Genes: HMPREF9541_RS15285 or WP_000187924.1

9. Dichloromethane chloride-lyase (chloride-hydrolysing)
   Dichloromethane + H2O ⇌ 2 Hydrochloric Acid + formaldehyde  (cytosol)
   Genes: WP_000281668.1 or HMPREF9541_RS05105 or HMPREF9541_RS06240

10. formaldehyde:NAD+ oxidoreductase (mycothiol-formylating)
   formaldehyde + Mycothiol + NAD+ ⇌ H+ + NADH + S-Formylmycothiol  (cytosol)
   Genes: WP_000799956.1 or HMPREF9541_RS20350

11. 5,6-dihydro-5-fluorouracil amidohydrolase
   5,6-Dihydro-5-fluorouracil + H2O ⇌ alpha-Fluoro-beta-ureidopropionic acid + H+  (cytosol)
   Genes: HMPREF9541_RS20795 or HMPREF9541_RS11360

12. 5-deoxy-5-fluorocytidine aminohydrolase
   5-Deoxy-5-fluorocytidine + H2O + H+ ⇌ 5-Deoxy-5-fluorouridine + Ammonium  (cytosol)
   Genes: HMPREF9541_RS10915

13. N-Formimino-L-aspartate iminohydrolase
   H2O + N-Formimino-L-aspartate ⇌ N-Formyl-L-aspartate + Ammonium  (cytosol)
   Genes: HMPREF9541_RS10980

14. ATP:5-fluorodeoxyuridine 5-phosphotransferase
   5-Fluorodeoxyuridine + ATP ⇌ 5-Fluorodeoxyuridine monophosphate + ADP  (cytosol)
   Genes: WP_001173673.1

15. ATP:5-fluorouridine 5-phosphotransferase
   5-Fluorouridine + ATP ⇌ 5-Fluorouridine monophosphate + ADP  (cytosol)
   Genes: WP_000808393.1 or HMPREF9541_RS05880

16. 5-fluorouridine monophosphate:diphosphate phospho-alpha-D-ribosyl-transferase
   5-Fluorouracil + H+ + 5-Phospho-alpha-D-ribose 1-diphosphate ⇌ 5-Fluorouridine monophosphate + Diphosphate  (cytosol)
   Genes: HMPREF9541_RS13590 or WP_000334220.1

17. ATP:guanidinoethyyl-methyl-phosphate phosphotransferase
   ATP + Guanidinoethyl methyl phosphate ⇌ ADP + H+ + N-Phosphoguanidinoethyl methyl phosphate  (cytosol)
   Genes: HMPREF9541_RS00775 or WP_000529576.1

18. 4-Hydroxybenzoylformate carboxy-lyase
   4-Hydroxybenzoylformate + H+ ⇌ 4-Hydroxybenzaldehyde (iJN746) + CO2  (cytosol)
   Genes: HMPREF9541_RS02335

19. Trichloroethanol:NAD+ Oxidoreductase, EC 1.1.1.1
   Chloral Hydrate + H+ + NADH → Trichloroethanol + H2O + NAD+  (cytosol)
   Genes: HMPREF9541_RS06730 or HMPREF9541_RS04230 or HMPREF9541_RS07170 or HMPREF9541_RS10190 or HMPREF9541_RS00115 or WP_001058802.1 or WP_000741518.1 or WP_000135343.1

20. 4-Hydroxymethylsalicylaldehyde: NAD+ Oxidoreductase
   2-Hydroxy-4-hydroxymethyl-benzaldehyde + H2O + NAD+ ⇌ 4-Hydroxymethylsalicylate + 2 H+ + NADH  (cytosol)
   Genes: WP_000799956.1 or HMPREF9541_RS20350

21. 1-Hydroxy-2-naphthaldehyde: NAD+ Oxidoreductase
   1-Hydroxy-2-naphthaldehyde + H2O + NAD+ ⇌ 1-Hydroxy-2-naphthoate + 2 H+ + NADH  (cytosol)
   Genes: HMPREF9541_RS20350 or WP_000799956.1

22. 2-hydroxy-6-oxocyclohexane-1-carbonyl-CoA hydrolase (decyclizing)
   6-Oxo-2-hydroxycyclohexane-1-carboxyl-CoA + H2O ⇌ 3-Hydroxypimelyl-CoA + H+  (cytosol)
   Genes: HMPREF9541_RS07660 or HMPREF9541_RS10665

23. 4-hydroxy-5-phenyltetrahydro-1,3-oxazin-2-one:NAD+ oxidoreductase
   4-Hydroxy-5-phenyltetrahydro-1,3-oxazin-2-one + NAD+ ⇌ 5-Phenyl-1,3-oxazinane-2,4-dione + H+ + NADH  (cytosol)
   Genes: HMPREF9541_RS04230 or HMPREF9541_RS07170 or HMPREF9541_RS06730 or WP_000741518.1 or WP_000135343.1 or HMPREF9541_RS00115 or HMPREF9541_RS10190 or WP_001058802.1

24. 3-Isopropylbut-3-enoyl-CoA thioesterase
   3-Isopropylbut-3-enoyl-CoA + H2O ⇌ 3-Isopropylbut-3-enoic acid + CoA + 2 H+  (cytosol)
   Genes: HMPREF9541_RS10665 or HMPREF9541_RS07660

25. 2-Ketocyclohexane-1-carboxyl-CoA Hydrolase
   2-Oxocyclohexane-1-carbonyl-CoA + H2O ⇌ 2 H+ + Pimeloyl-CoA  (cytosol)
   Genes: HMPREF9541_RS10665 or HMPREF9541_RS07660

26. ATP:5-methyldeoxycytidine-5-phosphate phosphotransferase
   ATP + Deoxy-5-methylcytidylate ⇌ 5-Methyldeoxycytidine diphosphate + ADP  (cytosol)
   Genes: WP_000224573.1

27. 3-Methylsalicylaldehyde: NAD+ Oxidoreductase
   H2O + 2-Hydroxy-3-methylbenzaldehyde + NAD+ ⇌ 3-Methylsalicylate + 2 H+ + NADH  (cytosol)
   Genes: WP_000799956.1 or HMPREF9541_RS20350

28. 1-Naphthaldehyde: NAD+ Oxidoreductase
   1-Naphthaldehyde + H2O + NAD+ ⇌ alpha-Naphthoic acid + 2 H+ + NADH  (cytosol)
   Genes: HMPREF9541_RS20350 or WP_000799956.1

29. 2-Naphthaldehyde: NAD+ Oxidoreductase
   2-Naphthaldehyde + H2O + NAD+ ⇌ beta-Naphthoic acid + 2 H+ + NADH  (cytosol)
   Genes: HMPREF9541_RS20350 or WP_000799956.1

30. Penicillin hydrolase
   H2O + Penicillin ⇌ H+ + Penicilloic acid  (cytosol)
   Genes: HMPREF9541_RS11360 or HMPREF9541_RS20795

31. Pentanamide amidohydrolase
   H2O + Pentanamide ⇌ Valeric Acid + Ammonium  (cytosol)
   Genes: WP_000912724.1

32. Penicillin G Hydrolase
   H2O + Penicillin G → Benzylpenicilloic acid + H+  (cytosol)
   Genes: HMPREF9541_RS11360 or HMPREF9541_RS20795

33. 2-phenyl-1,3-propanediol monocarbamate:NAD+ oxidoreductase
   2-Phenyl-1,3-propanediol monocarbamate + NAD+ ⇌ 3-Carbamoyl-2-phenylpropionaldehyde + H+ + NADH  (cytosol)
   Genes: HMPREF9541_RS07170 or HMPREF9541_RS04230 or HMPREF9541_RS06730 or WP_000135343.1 or WP_000741518.1 or WP_001058802.1 or HMPREF9541_RS10190 or HMPREF9541_RS00115

34. trans-3-Chloro-2-propene-1-ol:NAD+ oxidoreductase
   NAD+ + trans-3-Chloro-2-propene-1-ol ⇌ H+ + NADH + trans-3-Chloroallyl aldehyde  (cytosol)
   Genes: HMPREF9541_RS06730 or HMPREF9541_RS04230 or HMPREF9541_RS07170 or HMPREF9541_RS10190 or HMPREF9541_RS00115 or WP_001058802.1 or WP_000741518.1 or WP_000135343.1

35. 6-thioinosine 5-monophosphate:NAD+ oxidoreductase
   6-Thioinosine 5-monophosphate + H2O + NAD+ ⇌ 6-Thioxanthine 5-monophosphate + H+ + NADH  (cytosol)
   Genes: WP_001299507.1

36. ATP:viomycin O-phosphotransferase
   ATP + Viomycin ⇌ ADP + H+ + O-Phosphoviomycin  (cytosol)
   Genes: WP_000002907.1 or HMPREF9541_RS21180

Subsystem: Xenobiotics metabolism